One subsystem of WT_bin_22_pep (JianfengLiu1/Biohydrogen_GEMs_iMeta), a genome-scale metabolic model of an organism or community that the file does not name: 3 reactions and 2 genes.
The model file names no subsystems; reactions are grouped by the subsystem or pathway that their identifiers have in BiGG, VMH, KEGG or MetaCyc, so a group may be only a fragment of its pathway.

1. Isocitrate lyase, EC 4.1.3.1
   Isocitrate => Glyoxylate + Succinate  (cytosol)
   Genes: WT_bin_22_GM000637

2. Malate synthase, EC 2.3.3.9
   Acetyl-CoA + Glyoxylate + H2O => CoA + H+ + L-Malate  (cytosol)

3. Phosphoenolpyruvate carboxykinase, EC 4.1.1.49
   ATP + Oxaloacetate => ADP + CO2 + Phosphoenolpyruvate  (cytosol)
   Genes: WT_bin_22_GM000445

Genes: WT_bin_22_GM000637, WT_bin_22_GM000445

Subsystem: Anaplerotic Reactions